One subsystem of filtered-Reactions.tbl (DriesClose/Validation-PaRMMoSaHN), a genome-scale metabolic model of an organism or community that the file does not name: 28 reactions and 3 genes.

reaction | equation | compartment | EC | gene rule | PMID
Succinyl-CoA:acetyl-CoA C-acyltransferase | CoA + 3-Oxoadipyl-CoA → Acetyl-CoA + Succinyl-CoA | cytosol | 2.3.1.9, 2.3.1.16 | MAHDIM_08525 or MAHDIM_10125 | -
acetyl-CoA:propanoyl-CoA 2-C-acetyltransferase | Acetyl-CoA + Propionyl-CoA ⇌ CoA + 2-Methylacetoacetyl-CoA | cytosol | 2.3.1.9, 2.3.1.16 | MAHDIM_08525 or MAHDIM_10125 | -
butanoyl-CoA:acetyl-CoA C-butanoyltransferase | Acetyl-CoA + Butyryl-CoA ⇌ CoA + 3-Oxohexanoyl-CoA | cytosol | 2.3.1.9, 2.3.1.16 | MAHDIM_08525 or MAHDIM_10125 | -
(3R)-3-Hydroxyacyl-CoA:NADP+ oxidoreductase | H+ + NADPH + 3-Oxohexanoyl-CoA ⇌ NADP + (R)-Hydroxyhexanoyl-CoA | cytosol | 1.1.1.36 | MAHDIM_04620 | -
Octanoyl-CoA:acetyl-CoA C-acyltransferase | Acetyl-CoA + Octanoyl-CoA ⇌ CoA + 3-Oxodecanoyl-CoA | cytosol | 2.3.1.9, 2.3.1.16 | MAHDIM_08525 or MAHDIM_10125 | -
(3R)-3-Hydroxyacyl-CoA:NADP+ oxidoreductase | H+ + NADPH + 3-Oxodecanoyl-CoA ⇌ NADP + (R)-Hydroxydecanoyl-CoA | cytosol | 1.1.1.36 | MAHDIM_04620 | -
myristoyl-CoA:acetylCoA C-myristoyltransferase | Acetyl-CoA + Myristoyl-CoA ⇌ CoA + 3-Oxopalmitoyl-CoA | cytosol | 2.3.1.9, 2.3.1.16 | MAHDIM_08525 or MAHDIM_10125 | -
Decanoyl-CoA:acetyl-CoA C-acyltransferase | Acetyl-CoA + Decanoyl-CoA ⇌ CoA + 3-Oxododecanoyl-CoA | cytosol | 2.3.1.9, 2.3.1.16 | MAHDIM_08525 or MAHDIM_10125 | -
(R)-Hydroxyacyl-CoA:NADP oxidoreductase | H+ + NADPH + 3-Oxododecanoyl-CoA ⇌ NADP + (R)-3-Hydroxydodecanoyl-CoA | cytosol | 1.1.1.36 | MAHDIM_04620 | -
Hexanoyl-CoA:acetyl-CoA C-acyltransferase | Acetyl-CoA + Hexanoyl-CoA ⇌ CoA + 3-Oxooctanoyl-CoA | cytosol | 2.3.1.9, 2.3.1.16 | MAHDIM_08525 or MAHDIM_10125 | -
(3R)-3-Hydroxyacyl-CoA:NADP+ oxidoreductase | H+ + NADPH + 3-Oxooctanoyl-CoA ⇌ NADP + (R)-Hydroxyoctanoyl-CoA | cytosol | 1.1.1.36 | MAHDIM_04620 | -
rxn03796 | CoA + Benzoyl acetyl-CoA ⇌ H+ + Acetyl-CoA + Benzoyl-CoA | cytosol | 2.3.1.9, 2.3.1.16 | MAHDIM_08525 or MAHDIM_10125 | -
Acyl-CoA:acetyl-CoA C-acyltransferase | Acetyl-CoA + Acyl-CoA ⇌ CoA + 3-Oxoacyl-CoA | cytosol | 2.3.1.9, 2.3.1.16 | MAHDIM_08525 or MAHDIM_10125 | -
(3R)-3-Hydroxyacyl-CoA:NADP+ oxidoreductase | NADP + (R)-3-Hydroxyacyl-CoA ⇌ H+ + NADPH + 3-Oxoacyl-CoA | cytosol | 1.1.1.36 | MAHDIM_04620 | -
Lauroyl-CoA:acetyl-CoA C-acyltransferase | Acetyl-CoA + Lauroyl-CoA ⇌ CoA + 3-Oxotetradecanoyl-CoA | cytosol | 2.3.1.9, 2.3.1.16 | MAHDIM_08525 or MAHDIM_10125 | -
(3R)-3-Hydroxyacyl-CoA:NADP+ oxidoreductase | H+ + NADPH + 3-Oxotetradecanoyl-CoA ⇌ NADP + (R)-3-hydroxytetradecanoyl-coa | cytosol | 1.1.1.36 | MAHDIM_04620 | -
rxn07681 | Acetyl-CoA + OPC6-CoA ⇌ CoA + 3-Oxo-OPC8-CoA | cytosol | 2.3.1.9, 2.3.1.16 | MAHDIM_08525 or MAHDIM_10125 | -
rxn07685 | Acetyl-CoA + OPC4-CoA ⇌ CoA + 3-Oxo-OPC6-CoA | cytosol | 2.3.1.9, 2.3.1.16 | MAHDIM_08525 or MAHDIM_10125 | -
rxn07689 | Acetyl-CoA + (+)-7-Isojasmonic acid CoA ⇌ CoA + 3-Oxo-OPC4-CoA | cytosol | 2.3.1.9, 2.3.1.16 | MAHDIM_08525 or MAHDIM_10125 | -
rxn07727 | Acetyl-CoA + (4Z,7Z,10Z,13Z,16Z,19Z)-Docosahexaenoyl-CoA ⇌ CoA + (6Z,9Z,12Z,15Z,18Z,21Z)-3-Oxotetracosahexa-6,9,12,15,18,21-enoyl-CoA | cytosol | 2.3.1.9, 2.3.1.16 | MAHDIM_08525 or MAHDIM_10125 | -
rxn07743 | Acetyl-CoA + (4Z,7Z,10Z,13Z,16Z)-Docosapentaenoyl-CoA ⇌ CoA + (6Z,9Z,12Z,15Z,18Z)-3-Oxotetracosapenta-6,9,12,15,18-enoyl-CoA | cytosol | 2.3.1.9, 2.3.1.16 | MAHDIM_08525 or MAHDIM_10125 | -
7-methyl-3-oxo-6-octenoyl-CoA:acetyl-CoA C-acyltransferase | CoA + 7-Methyl-3-oxo-6-octenoyl-CoA ⇌ Acetyl-CoA + 5-Methylhex-4-enoyl-CoA | cytosol | 2.3.1.9, 2.3.1.16 | MAHDIM_08525 or MAHDIM_10125 | -
3-methylcrotonyl-CoA:acetyl-CoA C-acyltransferase | CoA + 5-Methyl-3-oxo-4-hexenoyl-CoA ⇌ H+ + Acetyl-CoA + Dimethylacryloyl-CoA | cytosol | 2.3.1.9, 2.3.1.16 | MAHDIM_08525 or MAHDIM_10125 | -
acetyl-CoA C-acyltransferase, putative / 3-ketoacyl-CoA thiolase, putative | CoA + 3alpha,7alpha-Dihydroxy-5beta-24-oxocholestanoyl-CoA → Propionyl-CoA + Chenodeoxyglycocholoyl-CoA | cytosol | 2.3.1.9, 2.3.1.16 | MAHDIM_08525 or MAHDIM_10125 | -
3-ketoacyl-CoA thiolase | CoA + 3-Oxostearoyl-CoA → H+ + Acetyl-CoA + Palmitoyl-CoA | cytosol | 2.3.1.9, 2.3.1.16 | MAHDIM_08525 or MAHDIM_10125 | -
3_Hydroxybutyryl_CoA_reductase | NAD + M_3_Hydroxybutyryl_CoA ⇌ 2 H+ + NADH + Acetoacetyl-CoA | cytosol | 1.1.1.36 | MAHDIM_04620 | -
(R)-3-Hydroxybutanoyl-CoA:NADP+ oxidoreductase | H+ + NADPH + Acetoacetyl-CoA → NADP + (R)-3-Hydroxybutanoyl-CoA | cytosol | 1.1.1.36 | MAHDIM_04620 | -
(S)-3-Hydroxybutanoyl-CoA:NADP+ oxidoreductase | 2 H+ + NADPH + Acetoacetyl-CoA → NADP + 3-Hydroxybutanoyl-CoA | cytosol | 1.1.1.36 | MAHDIM_04620 | -

Subsystem: 4-oxopentanoate degradation